One subsystem of Lactobacillus brevis EW (Tjmoutinho/Lactobacillus), a genome-scale metabolic model of Levilactobacillus brevis EW: 7 reactions and 9 genes.
The model file names no subsystems; reactions are grouped by the subsystem or pathway that their identifiers have in BiGG, VMH, KEGG or MetaCyc, so a group may be only a fragment of its pathway.

reaction | equation | compartment | EC | gene rule | PMID
dTTP:alpha-D-glucose-1-phosphate thymidylyltransferase | Glucose-1-phosphate + TTP <=> PPi + dTDPglucose | cytosol | 2.7.7.24 | 1350467_._3_._peg_._2301 | -
dTDPglucose 4,6-hydro-lyase | dTDPglucose => H2O + dTDP-4-oxo-6-deoxy-D-glucose | cytosol | 4.2.1.46 | 1350467_._3_._peg_._2312 or 1350467_._3_._peg_._2315 | -
dTDP-4-dehydro-6-deoxy-D-glucose 3,5-epimerase | dTDP-4-oxo-6-deoxy-D-glucose <=> dTDP-4-oxo-L-rhamnose | cytosol | 5.1.3.13 | 1350467_._3_._peg_._2311 | -
dTDP-6-deoxy-L-mannose:NADP+ 4-oxidoreductase | NADP + dTDP-rhamnose <=> NADPH + H+ + dTDP-4-oxo-L-rhamnose | cytosol | 1.1.1.133 | 1350467_._3_._peg_._2313 or 1350467_._3_._peg_._2313 | -
1D-myo-Inositol 3-phosphate phosphohydrolase | H2O + Inositol 3-phosphate => Phosphate + L-Inositol | cytosol | 3.1.3.25 | 1350467_._3_._peg_._2587 | -
ATP:streptomycin 6-phosphotransferase | ATP + Streptomycin <=> ADP + Streptomycin 6-phosphate | cytosol | 2.7.1.72 | 1350467_._3_._peg_._2242 or 1350467_._3_._peg_._2415 | -
ATP:D-glucose 6-phosphotransferase | ATP + D-Glucose <=> ADP + H+ + D-glucose-6-phosphate | cytosol | 2.7.1.1, 2.7.1.2 | 1350467_._3_._peg_._413 | -

Genes: 1350467_._3_._peg_._2311, 1350467_._3_._peg_._2312, 1350467_._3_._peg_._2315, 1350467_._3_._peg_._2301, 1350467_._3_._peg_._2587, 1350467_._3_._peg_._2242, 1350467_._3_._peg_._2415, 1350467_._3_._peg_._413, 1350467_._3_._peg_._2313

Subsystem: Streptomycin biosynthesis